Pathway: Two-component system - Alteromonas sp. B31-7
KEGG pathway altb02020
Organism: Alteromonas sp. B31-7 (Prokaryotes > Bacteria > other Gammaproteobacteria > Alteromonas)
Genes are placed on KEGG's reference pathway by orthology. The organism may not use every step.
Only part of this genome's gene assignments is listed here.
Class: Environmental Information Processing > Signal transduction

Two-component signal transduction systems enable bacteria to sense, respond, and adapt to changes in their environment or in their intracellular state. Each two-component system consists of a sensor protein-histidine kinase (HK) and a response regulator (RR). In the prototypical two-component pathway, the sensor HK phosphorylates its own conserved His residue in response to a signal(s) in the environment. Subsequently, the phosphoryl group of HK is transferred onto a specific Asp residue on the RR. The activated RR can then effect changes in cellular physiology, often by regulating gene expression. Two-component pathways thus often enable cells to sense and respond to stimuli by inducing changes in transcription.

[Interactions and regulation (reference wiring, genes placed by orthology)]
  Key: -> activation, -| inhibition, => induced expression, =| repressed expression, --- binding, -+- dissociation, ..> indirect effect, -/- lost interaction, ... state change.
  Orthophosphate is linked to phoR (relation type not given)
  phoR -> phoB (phosphorylation)
  phoB => IUA53_07265 [ALP]
  Potassium cation is linked to envZ (relation type not given)
  envZ -> ompR (phosphorylation)
  Ubiquinone/Menaquinone/2-Demethylmenaquinone -| arcB
  Nitrogen is linked to glnL (relation type not given)
  glnL -> glnG (phosphorylation)
  glnG => glnA
  the complex of IUA53_10760 [mcp]/IUA53_16530 [mcp] + IUA53_01815 [cheW] -> IUA53_01835 [cheB] (phosphorylation)
  IUA53_01835 [cheB] -| IUA53_10760 [mcp]/IUA53_16530 [mcp] (demethylation)
  IUA53_01825 [cheR] -> IUA53_10760 [mcp]/IUA53_16530 [mcp] (methylation)

[Genes]
  ccoN (IUA53_09995): cytochrome c oxidase cbb3-type subunit I [K00404; EC 7.1.1.9]
  ccoO (IUA53_10000): cytochrome c oxidase cbb3-type subunit II [K00405]
  ccoP (IUA53_10010): cytochrome c oxidase cbb3-type subunit III [K00406]
  IUA53_10005: cbb3-type cytochrome c oxidase subunit 3 [K00407]
  petA (IUA53_16400): ubiquinol-cytochrome c reductase iron-sulfur subunit [K00411; EC 7.1.1.8]
  cydX (IUA53_18725): cytochrome bd-I ubiquinol oxidase subunit X [K00424; EC 7.1.1.7]
  IUA53_01825: chemotaxis protein CheR [K00575; EC 2.1.1.80]
  IUA53_11150: acetyl-CoA C-acetyltransferase [K00626; EC 2.3.1.9]
  glnD (IUA53_15310): [protein-PII] uridylyltransferase [K00990; EC 2.7.7.59]
  IUA53_07495: pectin esterase [K01051; EC 3.1.1.11]
  IUA53_07265: alkaline phosphatase [K01077; EC 3.1.3.1]
  glsB (IUA53_06075): glutaminase [K01425; EC 3.5.1.2]
  glnA (IUA53_04175): glutamine synthetase [K01915; EC 6.3.1.2]
  IUA53_19750: COX15/CtaA family protein [K02259; EC 1.17.99.9]
  dnaA (IUA53_00005): chromosomal replication initiator protein [K02313]
  flgM (IUA53_15155): negative regulator of flagellin synthesis FlgM [K02398]
  pomA (IUA53_06680): chemotaxis protein MotA [K02556]
  IUA53_10760: methyl-accepting chemotaxis protein [K03406]
  IUA53_16530: methyl-accepting chemotaxis protein [K03406]
  IUA53_01815: chemotaxis protein CheW [K03408]
  IUA53_01835: chemotaxis response regulator protein-glutamate methylesterase [K03412; EC 3.1.1.61, 3.5.1.44]
  csrA (IUA53_14650): carbon storage regulator [K03563]
  uraH (IUA53_11625): 5-hydroxyisourate hydrolase [K07127; EC 3.5.2.17]
  msrP (IUA53_10840): methionine sulfoxide reductase catalytic subunit [K07147; EC 1.8.-.-]
  phoR (IUA53_16645): two-component system, OmpR family, phosphate regulon sensor histidine kinase PhoR [K07636; EC 2.7.13.3]
  envZ (IUA53_19485): two-component system, OmpR family, osmolarity sensor histidine kinase EnvZ [K07638; EC 2.7.13.3]
  arcB (IUA53_04370): two-component system, OmpR family, aerobic respiration control sensor histidine kinase ArcB [K07648; EC 2.7.13.3]
  phoB (IUA53_16650): two-component system, OmpR family, phosphate regulon response regulator PhoB [K07657]
  ompR (IUA53_19480): two-component system, OmpR family, phosphate regulon response regulator OmpR [K07659]
  uvrY (IUA53_10170): two-component system, NarL family, invasion response regulator UvrY [K07689]
  glnL (IUA53_04165): two-component system, NtrC family, nitrogen regulation sensor histidine kinase GlnL [K07708; EC 2.7.13.3]
  glnG (IUA53_04160): two-component system, NtrC family, nitrogen regulation response regulator GlnG [K07712]
  IUA53_04790: efflux RND transporter permease subunit [K07787]
  IUA53_07555: TRAP transporter substrate-binding protein [K11688]
  tolC (IUA53_17010): outer membrane protein [K12340]
  pdsS (IUA53_02095): two-component system, OmpR family, sensor histidine kinase ChvG [K14980; EC 2.7.13.3]
  IUA53_10845: sulfoxide reductase heme-binding subunit YedZ [K17247]
  IUA53_12420: low molecular weight phosphotyrosine protein phosphatase [K25307; EC 3.1.3.48]
